HS (PaulineGHG/aucomana): PWY1ZNC-1
Organism: an organism or community that the file does not name
3 reactions and 4 genes.

- H+ + ATP + sulfate ⇌ adenosine 5'-phosphosulfate + diphosphate in the cytosol. sulfate adenylyltransferase, encoded by (EcHS_A2890) or (EcHS_A2889).
- adenosine 5'-phosphosulfate + ATP → H+ + 3'-phosphoadenylyl-sulfate + ADP in the cytosol. adenylylsulfate kinase, encoded by (EcHS_A2889) or (EcHS_A2888).
- 3'-phosphoadenylyl-sulfate + a reduced thioredoxin → adenosine 3',5'-bisphosphate + an oxidized thioredoxin + sulfite + 2 H+ in the cytosol. phosphoadenosine phosphosulfate reductase, encoded by EcHS_A2902.

Genes: EcHS_A2902, EcHS_A2889, EcHS_A2888, EcHS_A2890